One subsystem of AGORA2 Cronobacter sakazakii E764, a genome-scale metabolic model of Cronobacter sakazakii E764, version 2.01: 3 reactions and 5 genes.

reaction | equation | compartment | EC | gene rule | PMID
6-phospho-3-hexuloisomerase | D-arabino-6-Phospho-hex-3-ulose ⇌ D-Fructose 6-phosphate | cytosol | 5.3.1.27 | UOK_RS0105355 or WP_038880011.1 or WP_004387593.1 | -
formaldehyde dehydrogenase | hydroxymethylglutathione + NAD+ ⇌ S-formylglutathionate(1-) + H+ + NADH | cytosol | 1.1.1, 1.1.1.284 | UOK_RS0114140 | -
S-(hydroxymethyl)glutathione:NADP+ oxidoreductase | S-(hydroxymethyl)glutathione(1-) + NADP+ ⇌ S-formylglutathionate(1-) + H+ + NADPH | cytosol | 1.1.1.284 | CsakCS931_RS10445 [WP_007897560.1] or UOK_RS0114140 | -

Subsystem: Methane metabolism